Limonene and pinene degradation in Enterobacter sp. 638
Subsystem of Enterobacter_3 (cgj-tang/MAMBO_MCMC_run), a genome-scale metabolic model of Enterobacter sp. 638. It holds 3 reactions and 2 genes.
The model file names no subsystems; reactions are grouped by the subsystem or pathway that their identifiers have in BiGG, VMH, KEGG or MetaCyc, so a group may be only a fragment of its pathway.

- H2O + NAD + trans-2-Methyl-5-isopropylhexa-2,5-dienal <-> NADH + 2 H+ + trans-2-Methyl-5-isopropylhexa-2,5-dienoic acid in the cytosol_0. trans-2-Methyl-5-isopropylhexa-2,5-dienal dehydrogenase (EC 1.2.1.-), encoded by fig|399742.10.peg.4003.
- H2O + NAD + cis-2-Methyl-5-isopropylhexa-2,5-dienal <-> NADH + 2 H+ + cis-2-Methyl-5-isopropylhexa-2,5-dienoic acid in the cytosol_0. cis-2-Methyl-5-isopropylhexa-2,5-dienal dehydrogenase (EC 1.2.1.-), encoded by fig|399742.10.peg.4003.
- H2O + 3-Isopropylbut-3-enoyl-CoA <-> CoA + 2 H+ + 3-Isopropylbut-3-enoic acid in the cytosol_0. 3-Isopropylbut-3-enoyl-CoA thioesterase (EC 3.1.2.-), encoded by fig|399742.10.peg.2905.

Genes: fig|399742.10.peg.4003, fig|399742.10.peg.2905